Cardiolipin Biosynthesis CL(i-12:0/21:0/22:0/23:0) (SMP0339045)

Organism: Mus musculus
Category: Metabolite Pathway / Metabolic

Summary:
Cardiolipin (CL) is an important component of the inner mitochondrial membrane where it constitutes about 20% of the total lipid composition. It is essential for the optimal function of numerous enzymes that are involved in mitochondrial energy metabolism (Wikipedia). Cardiolipin biosynthesis occurs mainly in the mitochondria, but there also exists an alternative synthesis route for CDP-diacylglycerol that takes place in the endoplasmic reticulum. This second route may supplement this pathway. All membrane-localized enzymes are coloured dark green in the image. First, dihydroxyacetone phosphate (or glycerone phosphate) from glycolysis is used by the cytosolic enzyme glycerol-3-phosphate dehydrogenase [NAD(+)] to synthesize sn-glycerol 3-phosphate. Second, the mitochondrial outer membrane enzyme glycerol-3-phosphate acyltransferase esterifies an acyl-group to the sn-1 position of sn-glycerol 3-phosphate to form 1-acyl-sn-glycerol 3-phosphate (lysophosphatidic acid or LPA). Third, the enzyme 1-acyl-sn-glycerol-3-phosphate acyltransferase converts LPA into phosphatidic acid (PA or 1,2-diacyl-sn-glycerol 3-phosphate) by esterifying an acyl-group to the sn-2 position of the glycerol backbone. PA is then transferred to the inner mitochondrial membrane to continue cardiolipin synthesis. Fourth, magnesium-dependent phosphatidate cytidylyltransferase catalyzes the conversion of PA into CDP-diacylglycerol. Fifth, CDP-diacylglycerol--glycerol-3-phosphate 3-phosphatidyltransferase synthesizes phosphatidylglycerophosphate (PGP). Sixth, phosphatidylglycerophosphatase and protein-tyrosine phosphatase dephosphorylates PGP to form phosphatidylglycerol (PG). Last, cardiolipin synthase catalyzes the synthesis of cardiolipin by transferring a phosphatidyl group from a second CDP-diacylglycerol to PG. It requires a divalent metal cation cofactor.

References:
PMID 3027100, PMID 3755721, PMID 3015943, PMID 1721057, PMID 16682971, PMID 16141072